Path2Models BMID000000142569: Phosphonate and phosphinate metabolism
Organism: Streptococcus suis A7
2 reactions and 2 genes.
The model assigns no subsystems; reactions are grouped by the KEGG pathway of their KEGG reaction, so a group may be only a fragment of its pathway. Arrows are two-way because the pipeline did not curate directions.

1. Phosphonoacetate phosphonohydrolase, EC 3.11.1.2
   H2O + hydrogen phosphonatoacetate(2-) ⇌ H(+) + acetate + phosphate  (intracellular)
   Genes: SSUA7_0730

2. acetyl-CoA:demethylphosphinothricin N-acetyltransferase, EC 2.3.1.-
   H(+) + CoA + N-acetyl demethylphosphinothricin ⇌ acetyl-CoA(4-) + demethyl-phosphinothricin  (intracellular)
   Genes: SSUA7_0653